One subsystem of Path2Models BMID000000141118, a genome-scale metabolic model of Rhodoferax ferrireducens (strain DSM 15236 / ATCC BAA-621 / T118): 11 reactions and 29 genes.
The model assigns no subsystems; reactions are grouped by the KEGG pathway of their KEGG reaction, so a group may be only a fragment of its pathway. Arrows are two-way because the pipeline did not curate directions.

reaction | equation | compartment | EC | gene rule | PMID
R07899 | CoA + OPC4-3-ketoacyl-CoA <-> acetyl-CoA(4-) + jasmonoyl-CoA | intracellular | 2.3.1.16 | Rfer_1034 or Rfer_2594 or Rfer_3516 or MetaCyc_GHU9_1037_MONOMER or MetaCyc_GHU9_2623_MONOMER | -
R07895 | CoA + OPC6-3-ketoacyl-CoA <-> acetyl-CoA(4-) + OPC4-CoA | intracellular | 2.3.1.16 | Rfer_1034 or Rfer_2594 or Rfer_3516 or MetaCyc_GHU9_1037_MONOMER or MetaCyc_GHU9_2623_MONOMER | -
R07891 | CoA + OPC8-3-ketoacyl-CoA <-> acetyl-CoA(4-) + OPC6-CoA | intracellular | 2.3.1.16 | Rfer_1034 or Rfer_2594 or Rfer_3516 or MetaCyc_GHU9_1037_MONOMER or MetaCyc_GHU9_2623_MONOMER | -
R07859 | alpha-linolenate + 1-acylglycerophosphocholine <-> a 1,2-diacyl-sn-glycero-3-phosphocholine + H2O | intracellular | 3.1.1.4 | Rfer_0525 | -
R07860 | 2-acylglycerophosphocholine + alpha-linolenate <-> a 1,2-diacyl-sn-glycero-3-phosphocholine + H2O | intracellular | 3.1.1.32 | Rfer_0525 | -
R07897 | H2O + OPC4-trans-2-enoyl-CoA <-> OPC4-3-hydroxyacyl-CoA | intracellular | 4.2.1.17, 4.2.1.74 | MetaCyc_GHU9_224_MONOMER or MetaCyc_GHU9_325_MONOMER or MetaCyc_GHU9_610_MONOMER or MetaCyc_GHU9_998_MONOMER or MetaCyc_GHU9_1010_MONOMER or MetaCyc_GHU9_1012_MONOMER or MetaCyc_GHU9_1589_MONOMER or MetaCyc_GHU9_1943_MONOMER or MetaCyc_GHU9_2850_MONOMER or MetaCyc_GHU9_4125_MONOMER or MetaCyc_GHU9_221_MONOMER or MetaCyc_GHU9_275_MONOMER or MetaCyc_GHU9_1013_MONOMER or MetaCyc_GHU9_1909_MONOMER or MetaCyc_GHU9_2160_MONOMER or MetaCyc_GHU9_2306_MONOMER or MetaCyc_GHU9_2620_MONOMER or MetaCyc_GHU9_3541_MONOMER or MetaCyc_GHU9_3555_MONOMER or MetaCyc_GHU9_3889_MONOMER | -
R07898 | H(+) + NADH(2-) + OPC4-3-ketoacyl-CoA <-> OPC4-3-hydroxyacyl-CoA + NAD(+) | intracellular | 1.1.1.211, 1.1.1.35 | MetaCyc_GHU9_2412_MONOMER or MetaCyc_GHU9_2624_MONOMER or MetaCyc_GHU9_2787_MONOMER | -
R07890 | H(+) + NADH(2-) + OPC8-3-ketoacyl-CoA <-> OPC8-3-hydroxyacyl-CoA + NAD(+) | intracellular | 1.1.1.211, 1.1.1.35 | MetaCyc_GHU9_2412_MONOMER or MetaCyc_GHU9_2624_MONOMER or MetaCyc_GHU9_2787_MONOMER | -
R07889 | H2O + OPC8-trans-2-enoyl-CoA <-> OPC8-3-hydroxyacyl-CoA | intracellular | 4.2.1.17, 4.2.1.74 | MetaCyc_GHU9_224_MONOMER or MetaCyc_GHU9_325_MONOMER or MetaCyc_GHU9_610_MONOMER or MetaCyc_GHU9_998_MONOMER or MetaCyc_GHU9_1010_MONOMER or MetaCyc_GHU9_1012_MONOMER or MetaCyc_GHU9_1589_MONOMER or MetaCyc_GHU9_1943_MONOMER or MetaCyc_GHU9_2850_MONOMER or MetaCyc_GHU9_4125_MONOMER or MetaCyc_GHU9_221_MONOMER or MetaCyc_GHU9_275_MONOMER or MetaCyc_GHU9_1013_MONOMER or MetaCyc_GHU9_1909_MONOMER or MetaCyc_GHU9_2160_MONOMER or MetaCyc_GHU9_2306_MONOMER or MetaCyc_GHU9_2620_MONOMER or MetaCyc_GHU9_3541_MONOMER or MetaCyc_GHU9_3555_MONOMER or MetaCyc_GHU9_3889_MONOMER | -
R07894 | H(+) + NADH(2-) + OPC6-3-ketoacyl-CoA <-> OPC6-3-hydroxyacyl-CoA + NAD(+) | intracellular | 1.1.1.211, 1.1.1.35 | MetaCyc_GHU9_2412_MONOMER or MetaCyc_GHU9_2624_MONOMER or MetaCyc_GHU9_2787_MONOMER | -
R07893 | H2O + OPC6-trans-2-enoyl-CoA <-> OPC6-3-hydroxyacyl-CoA | intracellular | 4.2.1.17, 4.2.1.74 | MetaCyc_GHU9_224_MONOMER or MetaCyc_GHU9_325_MONOMER or MetaCyc_GHU9_610_MONOMER or MetaCyc_GHU9_998_MONOMER or MetaCyc_GHU9_1010_MONOMER or MetaCyc_GHU9_1012_MONOMER or MetaCyc_GHU9_1589_MONOMER or MetaCyc_GHU9_1943_MONOMER or MetaCyc_GHU9_2850_MONOMER or MetaCyc_GHU9_4125_MONOMER or MetaCyc_GHU9_221_MONOMER or MetaCyc_GHU9_275_MONOMER or MetaCyc_GHU9_1013_MONOMER or MetaCyc_GHU9_1909_MONOMER or MetaCyc_GHU9_2160_MONOMER or MetaCyc_GHU9_2306_MONOMER or MetaCyc_GHU9_2620_MONOMER or MetaCyc_GHU9_3541_MONOMER or MetaCyc_GHU9_3555_MONOMER or MetaCyc_GHU9_3889_MONOMER | -

Genes: Rfer_1034, Rfer_2594, Rfer_3516, MetaCyc_GHU9_1037_MONOMER, MetaCyc_GHU9_2623_MONOMER, Rfer_0525, MetaCyc_GHU9_224_MONOMER, MetaCyc_GHU9_325_MONOMER, MetaCyc_GHU9_610_MONOMER, MetaCyc_GHU9_998_MONOMER, MetaCyc_GHU9_1010_MONOMER, MetaCyc_GHU9_1012_MONOMER, MetaCyc_GHU9_1589_MONOMER, MetaCyc_GHU9_1943_MONOMER, MetaCyc_GHU9_2850_MONOMER, MetaCyc_GHU9_4125_MONOMER, MetaCyc_GHU9_221_MONOMER, MetaCyc_GHU9_275_MONOMER, MetaCyc_GHU9_1013_MONOMER, MetaCyc_GHU9_1909_MONOMER, MetaCyc_GHU9_2160_MONOMER, MetaCyc_GHU9_2306_MONOMER, MetaCyc_GHU9_2620_MONOMER, MetaCyc_GHU9_3541_MONOMER, MetaCyc_GHU9_3555_MONOMER, MetaCyc_GHU9_3889_MONOMER, MetaCyc_GHU9_2412_MONOMER, MetaCyc_GHU9_2624_MONOMER, MetaCyc_GHU9_2787_MONOMER

Subsystem: alpha-Linolenic acid metabolism